# Metabolic pathways - Durio zibethinus (durian) (part 14 of 14)
KEGG pathway dzi01100
Organism: Durio zibethinus (durian) (Eukaryotes > Plants > Eudicots > Mallow family)
Projected from a reference pathway through KEGG orthologs, so not all of it need apply to this organism.

[Further reactions]
cis-2-Chloro-4-carboxymethylenebut-2-en-1,4-olide <=> 2-Chloromaleylacetate. cis-2-Chloro-4-carboxymethylenebut-2-en-1,4-olide + H2O <=> 2-Chloromaleylacetate (R05511, EC 3.1.1.45). Catalysed by carboxymethylenebutenolidase: 111279275, 111283391, 111314562.
1-Phosphatidyl-1D-myo-inositol 3,5-bisphosphate <=> 1-Phosphatidyl-1D-myo-inositol 3-phosphate. ATP + 1-Phosphatidyl-1D-myo-inositol 3-phosphate <=> ADP + 1-Phosphatidyl-1D-myo-inositol 3,5-bisphosphate (R05802, EC 2.7.1.150). Catalysed by 1-phosphatidylinositol-3-phosphate 5-kinase: 111274743, 111276714, 111279036, 111284862, 111289027, 111303026, 111315756, 111318031.
L-Allothreonine <=> Glycine. L-Allothreonine <=> Glycine + Acetaldehyde (R06171, EC 4.1.2.48). Catalysed by threonine aldolase: THA1, 111297207.
Kaempferol <=> Quercetin. Kaempferol + [Reduced NADPH---hemoprotein reductase] + Oxygen <=> Quercetin + [Oxidized NADPH---hemoprotein reductase] + H2O (R06538, EC 1.14.14.82). Catalysed by flavonoid 3'-monooxygenase: 111289514, 111290609, 111303535.
(-)-Epicatechin <=> Cyanidin. (-)-Epicatechin + 2 NADP+ <=> Cyanidin + 2 NADPH + H+ (R06542, EC 1.3.1.77). Catalysed by anthocyanidin reductase: 111280787.
Cyanidin <=> Leucocyanidin. Cyanidin + Succinate + CO2 + 2 H2O <=> Leucocyanidin + 2-Oxoglutarate + Oxygen + H+ (R05036, EC 1.14.20.4). Catalysed by anthocyanidin synthase: 111286882, 111289745, 111315491.
Leucocyanidin <=> Taxifolin. Leucocyanidin + NADP+ <=> Taxifolin + NADPH + H+ (R03636, EC 1.1.1.219). Catalysed by bifunctional dihydroflavonol 4-reductase/flavanone 4-reductase: 111312736, 111315336, 111315339.
Leucocyanidin <=> Taxifolin. Leucocyanidin + 2-Oxoglutarate + Oxygen <=> Taxifolin + Succinate + CO2 + H2O (R05723, EC 1.14.20.4). Catalysed by anthocyanidin synthase: 111286882, 111289745, 111315491.
1-(1-Alkenyl)-sn-glycero-3-phosphoethanolamine <=> O-1-Alk-1-enyl-2-acyl-sn-glycero-3-phosphoethanolamine. O-1-Alk-1-enyl-2-acyl-sn-glycero-3-phosphoethanolamine + H2O <=> 1-(1-Alkenyl)-sn-glycero-3-phosphoethanolamine + Carboxylate (R07379, EC 3.1.1.4). Catalysed by secretory phospholipase A2: PLA2-ALPHA; TAG lipase / steryl ester hydrolase / phospholipase A2 / LPA acyltransferase: 111293824, 111293825.
Teasterone <=> Cathasterone. Cathasterone + Oxygen + Reduced acceptor <=> Teasterone + H2O + Acceptor (R07431, EC 1.14.-.-). Catalysed by 3-epi-6-deoxocathasterone 23-monooxygenase: 111293281, 111301082, 111316248; 3-epi-6-deoxocathasterone 23-monooxygenase: CYP90D1, 111280433.
Cathasterone <=> 6-Oxocampestanol. 6-Oxocampestanol + Oxygen + NADPH <=> Cathasterone + NADP+ + H2O (R07430, EC 1.14.13.-). Catalysed by steroid 22S-hydroxylase: 111292390, 111301072, 111316237.
Campestanol <=> 6-Deoxocathasterone. Campestanol + Oxygen + [Reduced NADPH---hemoprotein reductase] <=> 6-Deoxocathasterone + [Oxidized NADPH---hemoprotein reductase] + H2O (R07454, EC 1.14.14.178). Catalysed by steroid 22S-hydroxylase: 111292390, 111301072, 111316237; steroid 22S-hydroxylase: 111292725, 111300505, 111306191, 111313510.
Abscisic acid glucose ester <=> Abscisate. Abscisate + UDP-glucose <=> Abscisic acid glucose ester + UDP (R07575, EC 2.4.1.263). Catalysed by abscisate beta-glucosyltransferase: 111308964.
4-Fluoromuconolactone <=> 2-Maleylacetate. 4-Fluoromuconolactone + H2O <=> 2-Maleylacetate + Hydrofluoric acid (R08121, EC 3.1.1.45). Catalysed by carboxymethylenebutenolidase: 111279275, 111283391, 111314562.
9-cis-Retinol <=> 9-cis-Retinal. 9-cis-Retinol + NADP+ <=> 9-cis-Retinal + NADPH + H+ (R08383, EC 1.1.1.-). Catalysed by retinol dehydrogenase 12: 111297915, 111311923.
N-Acetyl-D-galactosamine <=> N-Acetyl-alpha-D-galactosamine 1-phosphate. N-Acetyl-D-galactosamine + ATP <=> N-Acetyl-alpha-D-galactosamine 1-phosphate + ADP (R08967, EC 2.7.1.157). Catalysed by N-acetylgalactosamine kinase: 111280004.
7(1)-Hydroxychlorophyll a <=> Chlorophyll b. 7(1)-Hydroxychlorophyll a + NAD+ <=> Chlorophyll b + NADH + H+ (R09069, EC 1.1.1.294). Catalysed by chlorophyll(ide) b reductase: 111285578, 111303209, NOL.
Chlorophyll b <=> Chlorophyllide b. Chlorophyllide b + Phytyl diphosphate <=> Chlorophyll b + Diphosphate (R09067, EC 2.5.1.62). Catalysed by chlorophyll/bacteriochlorophyll a synthase: 111295383, G4.
Chlorophyll b <=> Chlorophyllide b. Chlorophyll b + H2O <=> Chlorophyllide b + Phytol (R09068, EC 3.1.1.14). Catalysed by chlorophyllase: 111291557, 111298521, 111306098, 111313428.
7(1)-Hydroxychlorophyll a <=> Chlorophyll b. 7(1)-Hydroxychlorophyll a + NADP+ <=> Chlorophyll b + NADPH + H+ (R09070, EC 1.1.1.294). Catalysed by chlorophyll(ide) b reductase: 111285578, 111303209, NOL.
7(1)-Hydroxychlorophyll a <=> Chlorophyll a. 7(1)-Hydroxychlorophyll a + 2 Reduced ferredoxin + 2 H+ <=> Chlorophyll a + 2 Oxidized ferredoxin + H2O (R09071, EC 1.17.7.2). Catalysed by 7-hydroxymethyl chlorophyll a reductase: HCAR (111307904).
Links Long-chain acyl-CoA and CoA. Long-chain acyl-CoA + H2O <=> Long-chain fatty acid + CoA (R09450, EC 3.1.2.2). Catalysed by acyl-coenzyme A thioesterase 1/2/4: 111304725, 111313860.
Leukotriene C4 <=> Leukotriene D4. Leukotriene C4 + H2O <=> Leukotriene D4 + L-Glutamate (R09875, EC 3.4.19.14). Catalysed by gamma-glutamyltranspeptidase / glutathione hydrolase / leukotriene-C4 hydrolase: 111285265, 111292319, 111299141, 111316940.
Linamarin <=> Acetone cyanohydrin. Linamarin + H2O <=> Acetone cyanohydrin + beta-D-Glucose (R10040, EC 3.2.1.21). Catalysed by beta-glucosidase: BGLU41, 111276820, 111290959, 111314123, BGLU40, 111318271; beta-glucosidase: 111277028, 111277804, 111285011, 111285248, 111285895, 111294094, 111295127, 111296009, 111303724, 111303852, 111309915; beta-glucosidase: 111274885, 111274938, 111275168, 111275170, 111278021, 111289254, BGLU43, 111301938, 111302307, 111305728.
Very-long-chain (3R)-3-hydroxyacyl-CoA <=> Very-long-chain 3-oxoacyl-CoA. Very-long-chain (3R)-3-hydroxyacyl-CoA + NADP+ <=> Very-long-chain 3-oxoacyl-CoA + NADPH + H+ (R10826, EC 1.1.1.330). Catalysed by 17beta-estradiol 17-dehydrogenase / very-long-chain 3-oxoacyl-CoA reductase: 111282817, 111283018, 111283113, 111288355, 111317460, 111317948.
Very-long-chain (3R)-3-hydroxyacyl-CoA <=> Very-long-chain trans-2,3-dehydroacyl-CoA. Very-long-chain (3R)-3-hydroxyacyl-CoA <=> Very-long-chain trans-2,3-dehydroacyl-CoA + H2O (R10827, EC 4.2.1.134). Catalysed by very-long-chain (3R)-3-hydroxyacyl-CoA dehydratase: PAS2 (111299885), 111304317, 111316144.
1-Phosphatidyl-1D-myo-inositol 3,5-bisphosphate <=> 1-Phosphatidyl-1D-myo-inositol 5-phosphate. 1-Phosphatidyl-1D-myo-inositol 3,5-bisphosphate + H2O <=> 1-Phosphatidyl-1D-myo-inositol 5-phosphate + Orthophosphate (R10928, EC 3.1.3.95). Catalysed by myotubularin-related protein 1/2: 111295727, 111310380.
(S)-2-Aminobutanoate <=> 2-Oxobutanoate. (S)-2-Aminobutanoate + 2-Oxoglutarate <=> 2-Oxobutanoate + L-Glutamate (R10991, EC 2.6.1.42). Catalysed by branched-chain amino acid aminotransferase: 111298171, 111299918, 111308180, 111308626, 111312518, 111315482, 111317033.
(S)-2-Aminobutanoate <=> 2-Oxobutanoate. L-Alanine + 2-Oxobutanoate <=> Pyruvate + (S)-2-Aminobutanoate (R10992, EC 2.6.1.44). Catalysed by alanine-glyoxylate transaminase / (R)-3-amino-2-methylpropionate-pyruvate transaminase: 111279663, AGT2, 111307641, 111307642.
(S)-2-Aminobutanoate <=> gamma-L-Glutamyl-L-2-aminobutyrate. ATP + L-Glutamate + (S)-2-Aminobutanoate <=> ADP + Orthophosphate + gamma-L-Glutamyl-L-2-aminobutyrate (R10993, EC 6.3.2.2). Catalysed by glutamate---cysteine ligase: 111291428, 111306558, 111318669.
gamma-L-Glutamyl-L-2-aminobutyrate <=> Ophthalmate. ATP + gamma-L-Glutamyl-L-2-aminobutyrate + Glycine <=> ADP + Orthophosphate + Ophthalmate (R10994, EC 6.3.2.3). Catalysed by glutathione synthase: 111292045.
1-Phosphatidyl-1D-myo-inositol 3,5-bisphosphate <=> 1-Phosphatidyl-1D-myo-inositol 3-phosphate. 1-Phosphatidyl-1D-myo-inositol 3,5-bisphosphate + H2O <=> 1-Phosphatidyl-1D-myo-inositol 3-phosphate + Orthophosphate (R12124, EC 3.1.3.-). Catalysed by phosphatidylinositol 3,5-bisphosphate 5-phosphatase: 111286615.
Polyprenol <=> Dolichol. Dolichol + NADP+ <=> Polyprenol + NADPH + H+ (R12299, EC 1.3.1.94). Catalysed by 3-oxo-5-alpha-steroid 4-dehydrogenase 3 / polyprenol reductase: 111282724, 111293122, 111300810.
Dolichol <=> Dolichyl phosphate. CTP + Dolichol <=> CDP + Dolichyl phosphate (R01018, EC 2.7.1.108). Catalysed by dolichol kinase: 111285607, 111301475.
Dolichal <=> ditrans,polycis-Polyprenal. Dolichal + NADP+ <=> ditrans,polycis-Polyprenal + NADPH + H+ (R13444, EC 1.3.1.94). Catalysed by 3-oxo-5-alpha-steroid 4-dehydrogenase 3 / polyprenol reductase: 111282724, 111293122, 111300810.
C22972 <=> C22966 + Hexadecanoic acid. C22972 + H2O <=> C22966 + Hexadecanoic acid (R12687, EC 3.-.-.-). Catalysed by GPI inositol-deacylase: 111299544.
Daidzin <=> Daidzein. Daidzin + H2O <=> Daidzein + beta-D-Glucose (R13051, EC 3.2.1.21). Catalysed by beta-glucosidase: 111277028, 111277804, 111285011, 111285248, 111285895, 111294094, 111295127, 111296009, 111303724, 111303852, 111309915; beta-glucosidase: 111274885, 111274938, 111275168, 111275170, 111278021, 111289254, BGLU43, 111301938, 111302307, 111305728.
Acyl-[acyl-carrier protein] + Malonyl-[acyl-carrier protein] <=> 3-Oxoacyl-[acyl-carrier protein] + CO2 + Acyl-carrier protein (R02768, EC 2.3.1.179). Catalysed by 3-oxoacyl-[acyl-carrier-protein] synthase II: 111274870, 111274873, 111280351, 111285686, 111290424, 111299211, 111303035, 111314535, 111315760.

[Other genes on the map]
111290753: cytochrome b-c1 complex subunit Rieske-4, mitochondrial-like [K00411; EC 7.1.1.8]
111292139: cytochrome b-c1 complex subunit Rieske-4, mitochondrial-like [K00411; EC 7.1.1.8]
111316505: cytochrome b-c1 complex subunit Rieske-4, mitochondrial-like [K00411; EC 7.1.1.8]
111307993: cytochrome b-c1 complex subunit 6-like [K00416]
111298984: cytochrome b-c1 complex subunit 7-2-like isoform X1 [K00417]
111274395: plasma membrane ATPase-like isoform X1 [K01535; EC 7.1.2.1]
111274397: plasma membrane ATPase 4-like isoform X1 [K01535; EC 7.1.2.1]
111274762: ATPase 10, plasma membrane-type-like isoform X1 [K01535; EC 7.1.2.1]
111278793: plasma membrane ATPase 4-like isoform X1 [K01535; EC 7.1.2.1]
111280359: plasma membrane ATPase-like isoform X1 [K01535; EC 7.1.2.1]
111280387: ATPase 10, plasma membrane-type-like [K01535; EC 7.1.2.1]
111283408: ATPase 11, plasma membrane-type [K01535; EC 7.1.2.1]
HA5 (111285634): plasma membrane ATPase 4 isoform X1 [K01535; EC 7.1.2.1]
111285659: plasma membrane ATPase 4-like [K01535; EC 7.1.2.1]
111289313: ATPase 11, plasma membrane-type-like isoform X1 [K01535; EC 7.1.2.1]
111291468: ATPase 11, plasma membrane-type-like [K01535; EC 7.1.2.1]
111291682: plasma membrane ATPase 1-like [K01535; EC 7.1.2.1]
111299455: plasma membrane ATPase 4-like isoform X1 [K01535; EC 7.1.2.1]
111302361: plasma membrane ATPase 4 isoform X1 [K01535; EC 7.1.2.1]
111302910: ATPase 8, plasma membrane-type [K01535; EC 7.1.2.1]
111303441: plasma membrane ATPase 4-like [K01535; EC 7.1.2.1]
111312316: ATPase 11, plasma membrane-type-like [K01535; EC 7.1.2.1]
atpI (36165492): ATPase subunit IV [K02108]
111285032: LOW QUALITY PROTEIN: ATP synthase subunit b', chloroplastic-like [K02109]
111304072: ATP synthase subunit b', chloroplastic-like [K02109]
111315790: uncharacterized protein LOC111315790 [K02109]
atpF (36165428): ATPase subunit I [K02109]
atpH (36165477): ATPase subunit III [K02110]
atpA (36165449): ATP synthase CF1 alpha subunit [K02111; EC 7.1.2.2, 7.2.2.1]
atpB (36165434): ATP synthase CF1 beta subunit [K02112; EC 7.1.2.2, 7.2.2.1]
111276595: ATP synthase subunit delta, chloroplastic-like [K02113]
111305976: ATP synthase delta chain, chloroplastic-like [K02113]
atpE (36165453): ATP synthase CF1 epsilon subunit [K02114]
111275672: ATP synthase gamma chain 2, chloroplastic-like [K02115]
111280275: ATP synthase gamma chain, chloroplastic-like [K02115]
111318812: ATP synthase gamma chain, chloroplastic-like [K02115]
111282140: ATP synthase subunit beta, mitochondrial [K02133; EC 7.1.2.2]
111287607: ATP synthase subunit beta, mitochondrial [K02133; EC 7.1.2.2]
111317777: ATP synthase subunit beta, mitochondrial-like [K02133; EC 7.1.2.2]
111299779: ATP synthase subunit epsilon, mitochondrial-like isoform X1 [K02135]
111310291: ATP synthase subunit d, mitochondrial-like [K02138]
111297042: V-type proton ATPase subunit H-like isoform X1 [K02144]
111275358: V-type proton ATPase catalytic subunit A-like [K02145; EC 7.1.2.2]
111278892: V-type proton ATPase catalytic subunit A-like [K02145; EC 7.1.2.2]
111280475: V-type proton ATPase catalytic subunit A [K02145; EC 7.1.2.2]
111299606: V-type proton ATPase subunit d2 [K02146]
111289625: V-type proton ATPase subunit B 2 [K02147]
111300881: V-type proton ATPase subunit B2 isoform X1 [K02147]
111311159: V-type proton ATPase subunit B 2-like isoform X1 [K02147]
VAB1 (111312843): V-type proton ATPase subunit B2 isoform X1 [K02147]
111299686: V-type proton ATPase subunit D-like [K02149]
111288241: V-type proton ATPase subunit E2-like isoform X1 [K02150]
111291123: V-type proton ATPase subunit E-like [K02150]
111306869: V-type proton ATPase subunit E [K02150]
111277691: V-type proton ATPase subunit G1-like [K02152]
111293950: V-type proton ATPase subunit G-like [K02152]
111310306: V-type proton ATPase subunit G1-like [K02152]
111311851: V-type proton ATPase subunit G-like isoform X1 [K02152]
111287578: V-type proton ATPase subunit e1-like [K02153]
111301572: V-type proton ATPase subunit e1 [K02153]
111284635: V-type proton ATPase subunit a1-like isoform X1 [K02154]
111297075: V-type proton ATPase subunit a3-like isoform X1 [K02154]
111303864: V-type proton ATPase subunit a1-like isoform X1 [K02154]
111308831: V-type proton ATPase subunit a3-like [K02154]
111312769: V-type proton ATPase subunit a3-like [K02154]
111292219: V-type proton ATPase 16 kDa proteolipid subunit [K02155]
111300089: V-type proton ATPase 16 kDa proteolipid subunit-like [K02155]
111306128: V-type proton ATPase 16 kDa proteolipid subunit-like [K02155]
111312294: V-type proton ATPase 16 kDa proteolipid subunit-like [K02155]
111312783: V-type proton ATPase 16 kDa proteolipid subunit [K02155]
111315320: V-type proton ATPase 16 kDa proteolipid subunit-like [K02155]
111316254: V-type proton ATPase 16 kDa proteolipid subunit-like isoform X1 [K02155]
111287619: cytochrome c oxidase assembly protein subunit 17 [K02260]
111315789: cytochrome c oxidase subunit 3 [K02262]
111299914: cytochrome c oxidase subunit 6a, mitochondrial-like [K02266]
111284174: uncharacterized protein LOC111284174 [K02634]
petA (36165464): cytochrome f [K02634]
petB (36165465): cytochrome b6 [K02635]
petD (36165448): cytochrome b6/f complex subunit IV [K02637]
111314772: plastocyanin-like [K02638]
FDC1 (111279110): uncharacterized protein LOC111279110 [K02639]
111283117: ferredoxin-A-like [K02639]
111286161: ferredoxin, root R-B2 [K02639]
111290414: uncharacterized protein LOC111290414 isoform X1 [K02639]
111296625: ferredoxin-A-like [K02639]
111301272: ferredoxin, root R-B2-like [K02639]
111303803: ferredoxin, root R-B2-like [K02639]
111304799: uncharacterized protein LOC111304799 isoform X1 [K02639]
111308891: ferredoxin-like [K02639]
petG (36165438): cytochrome b6/f complex subunit V [K02640]
111275371: ferredoxin--NADP reductase, root-type isozyme, chloroplastic-like [K02641; EC 1.18.1.2]
111281196: ferredoxin--NADP reductase, root isozyme, chloroplastic-like [K02641; EC 1.18.1.2]
111292277: ferredoxin--NADP reductase, leaf isozyme, chloroplastic-like isoform X1 [K02641; EC 1.18.1.2]
111300103: ferredoxin--NADP reductase, leaf isozyme, chloroplastic [K02641; EC 1.18.1.2]
111304342: ferredoxin--NADP reductase, leaf isozyme, chloroplastic-like [K02641; EC 1.18.1.2]
111283755: photosystem I reaction center subunit II, chloroplastic-like [K02692]
111305203: photosystem I reaction center subunit II, chloroplastic-like [K02692]
111307323: photosystem I reaction center subunit II, chloroplastic-like [K02692]
111283823: photosystem I reaction center subunit IV B, chloroplastic-like [K02693]
111305369: photosystem I reaction center subunit IV B, chloroplastic-like [K02693]
111314365: photosystem I reaction center subunit IV B, chloroplastic-like [K02693]
111274779: photosystem I reaction center subunit III, chloroplastic-like [K02694]
111279057: photosystem I reaction center subunit III, chloroplastic-like [K02694]
111278719: photosystem I reaction center subunit VI, chloroplastic-like [K02695]
111281078: photosystem I reaction center subunit VI, chloroplastic-like [K02695]
111318574: photosystem I reaction center subunit VI, chloroplastic-like [K02695]
psaI (36165442): photosystem I reaction center subunit VIII [K02696]
psaJ (36165462): photosystem I subunit IX [K02697]
111282950: photosystem I reaction center subunit psaK, chloroplastic-like [K02698]
111298787: photosystem I reaction center subunit psaK, chloroplastic-like isoform X1 [K02698]
111308162: photosystem I reaction center subunit psaK, chloroplastic [K02698]
111305491: photosystem I reaction center subunit XI, chloroplastic-like [K02699]
111292558: photosystem I reaction center subunit N, chloroplastic-like isoform X1 [K02701]
PSAN (111299760): photosystem I reaction center subunit N, chloroplastic [K02701]
111316833: photosystem I reaction center subunit N, chloroplastic-like isoform X1 [K02701]
111284105: uncharacterized protein LOC111284105 [K02704]
111286849: uncharacterized protein LOC111286849 [K02704]
111289161: uncharacterized protein LOC111289161 [K02704]
111289183: uncharacterized protein LOC111289183 [K02704]
111289198: uncharacterized protein LOC111289198 [K02704]
psbB (36165416): photosystem II 47 kDa protein [K02704]
psbC (36165450): photosystem II 44 kDa protein [K02705]
psbE (36165411): photosystem II protein V [K02707]
psbF (36165443): photosystem II protein VI [K02708]
psbH (36165437): photosystem II protein H [K02709]
psbI (36165418): photosystem II protein I [K02710]
psbJ (36165493): photosystem II protein J [K02711]
psbK (36165385): photosystem II protein K [K02712]
psbL (36165406): photosystem II protein L [K02713]
psbM (36165419): PSII low MW protein M [K02714]
111292198: oxygen-evolving enhancer protein 1, chloroplastic-like [K02716]
111300762: oxygen-evolving enhancer protein 1, chloroplastic [K02716]
111309815: psbP-like protein 1, chloroplastic [K02717]
111316763: oxygen-evolving enhancer protein 2, chloroplastic-like [K02717]
psbT (36165460): photosystem II protein T [K02718]
111283798: photosystem II reaction center W protein, chloroplastic-like [K02721]
111283863: photosystem II reaction center W protein, chloroplastic-like [K02721]
PSBW (111305254): photosystem II reaction center W protein, chloroplastic [K02721]
111282754: photosystem II core complex proteins psbY, chloroplastic-like [K02723]
111287064: photosystem II core complex proteins psbY, chloroplastic-like [K02723]
111317459: photosystem II core complex proteins psbY, chloroplastic-like [K02723]
psbZ (36165435): photosystem II protein Z [K02724]
PSBR (111300231): photosystem II 10 kDa polypeptide, chloroplastic [K03541]
111311233: photosystem II 22 kDa protein, chloroplastic-like [K03542]
111314980: photosystem II 22 kDa protein, chloroplastic-like [K03542]
petN (36165384): cytochrome b6/f complex subunit VIII [K03689]
111275089: internal alternative NAD(P)H-ubiquinone oxidoreductase A1, mitochondrial-like [K03885; EC 1.6.5.9]
NDB3 (111275108): external alternative NAD(P)H-ubiquinone oxidoreductase B2, mitochondrial [K03885; EC 1.6.5.9]
111280812: external alternative NAD(P)H-ubiquinone oxidoreductase B2, mitochondrial-like [K03885; EC 1.6.5.9]
NDB1 (111282916): external alternative NAD(P)H-ubiquinone oxidoreductase B1, mitochondrial [K03885; EC 1.6.5.9]
111302122: internal alternative NAD(P)H-ubiquinone oxidoreductase A2, mitochondrial-like [K03885; EC 1.6.5.9]
111308435: external alternative NAD(P)H-ubiquinone oxidoreductase B4, mitochondrial-like isoform X1 [K03885; EC 1.6.5.9]
111291749: NADH dehydrogenase [ubiquinone] iron-sulfur protein 4, mitochondrial-like [K03937]
111310822: NADH dehydrogenase [ubiquinone] iron-sulfur protein 4, mitochondrial-like [K03937]
111309949: NADH dehydrogenase [ubiquinone] 1 alpha subcomplex subunit 6-like [K03950]
111279608: NADH dehydrogenase [ubiquinone] 1 alpha subcomplex subunit 8-B-like [K03952]
111292511: NADH dehydrogenase [ubiquinone] 1 alpha subcomplex subunit 8-B-like [K03952]
111277694: acyl carrier protein 2, mitochondrial-like [K03955]
111287434: acyl carrier protein 1, mitochondrial-like [K03955]
111304529: acyl carrier protein 1, mitochondrial-like [K03955]
111292503: GPI-anchor transamidase subunit GAA1 [K05289]
111305428: GPI transamidase component PIG-S-like [K05291]
111295563: GPI-anchor transamidase subunit U [K05293]
111277666: cytochrome c-like [K08738]
111283017: cytochrome c-like [K08738]
111315801: cytochrome c-like [K08738]
111275146: oxygen-evolving enhancer protein 3, chloroplastic-like [K08901]
PNSL3 (111275729): photosynthetic NDH subunit of lumenal location 3, chloroplastic-like isoform X1 [K08901]
111281394: oxygen-evolving enhancer protein 3, chloroplastic-like [K08901]
111281798: photosynthetic NDH subunit of lumenal location 2, chloroplastic-like [K08901]
111287091: photosynthetic NDH subunit of lumenal location 2, chloroplastic-like [K08901]
111288676: photosynthetic NDH subunit of lumenal location 3, chloroplastic-like [K08901]
111282937: photosystem II repair protein PSB27-H1, chloroplastic-like [K08902]
111298455: photosystem II repair protein PSB27-H1, chloroplastic-like [K08902]
111308441: photosystem II repair protein PSB27-H1, chloroplastic-like [K08902]
111283852: photosystem II reaction center Psb28 protein-like [K08903]
111306142: photosystem II reaction center Psb28 protein [K08903]
CYTC6A (111280450): cytochrome c6, chloroplastic [K08906]
LHCA1 (111309846): chlorophyll a-b binding protein 6, chloroplastic [K08907]
111282826: chlorophyll a-b binding protein, chloroplastic [K08908]
111317492: chlorophyll a-b binding protein 7, chloroplastic [K08908]
111305514: photosystem I chlorophyll a/b-binding protein 3-1, chloroplastic [K08909]
111313116: photosystem I chlorophyll a/b-binding protein 3-1, chloroplastic-like [K08909]
111283711: chlorophyll a-b binding protein P4, chloroplastic-like [K08910]
111291009: LOW QUALITY PROTEIN: chlorophyll a-b binding protein 4, chloroplastic [K08910]
LHCA5 (111314844): photosystem I chlorophyll a/b-binding protein 5, chloroplastic [K08911]
111280479: chlorophyll a-b binding protein of LHCII type 1 [K08912]
111280505: chlorophyll a-b binding protein of LHCII type 1-like [K08912]
111283498: chlorophyll a-b binding protein 151, chloroplastic [K08913]
111287173: chlorophyll a-b binding protein 13, chloroplastic [K08914]
111295916: chlorophyll a-b binding protein CP29.1, chloroplastic-like [K08915]
111310124: chlorophyll a-b binding protein CP29.3, chloroplastic-like [K08915]
LHCB5 (111284091): chlorophyll a-b binding protein CP26, chloroplastic [K08916]
111282592: chlorophyll a-b binding protein CP24 10A, chloroplastic-like [K08917]
111295947: delta(12)-fatty-acid desaturase FAD2-like [K10256; EC 1.14.19.6, 1.14.19.22]
111304019: delta(12)-fatty-acid desaturase FAD2-like [K10256; EC 1.14.19.6, 1.14.19.22]
111311572: delta(12)-fatty-acid desaturase FAD2-like [K10256; EC 1.14.19.6, 1.14.19.22]
111303858: probable NADH dehydrogenase [ubiquinone] 1 alpha subcomplex subunit 12 [K11352]
111279994: NADH dehydrogenase (ubiquinone) 1 alpha subcomplex subunit 13 [K11353]
111295436: chlorophyll a-b binding protein 7, chloroplastic isoform X1 [K14172]
PSAO (111302072): photosystem I subunit O [K14332]
FUT13 (111276738): alpha-(1,4)-fucosyltransferase [K14412; EC 2.4.1.65]
111318420: probable isoprenylcysteine alpha-carbonyl methylesterase ICMEL1 isoform X1 [K15889; EC 3.1.1.-]
111310434: membrane-bound O-acyltransferase GUP1_2 [K25162]

[Modules complete in this genome]
Lysine biosynthesis, DAP aminotransferase pathway, aspartate => lysine (M00527)
Tocopherol/tocotorienol biosynthesis, homogentisate + phytyl/geranylgeranyl-PP => tocopherol/tocotorienol (M00112)
Jasmonic acid biosynthesis (M00113)
Valine/isoleucine biosynthesis, pyruvate => valine / 2-oxobutanoate => isoleucine (M00019)
Serine biosynthesis, glycerate-3P => serine (M00020)
Cysteine biosynthesis, serine => cysteine (M00021)
Shikimate pathway, phosphoenolpyruvate + erythrose-4P => chorismate (M00022)
Tryptophan biosynthesis, chorismate => tryptophan (M00023)
GABA (gamma-Aminobutyrate) shunt (M00027)
Riboflavin biosynthesis, plants and bacteria, GTP => riboflavin/FMN/FAD (M00125)
Tetrahydrofolate biosynthesis, GTP => THF (M00126)
Ethylene biosynthesis, methionine => ethylene (M00368)
C10-C20 isoprenoid biosynthesis, bacteria (M00364)
C10-C20 isoprenoid biosynthesis, plants (M00366)
Histidine biosynthesis, PRPP => histidine (M00026)
Ornithine biosynthesis, glutamate => ornithine (M00028)
Pyrimidine degradation, uracil => beta-alanine, thymine => 3-aminoisobutanoate (M00046)
De novo purine biosynthesis, PRPP + glutamine => IMP (M00048)
Adenine ribonucleotide biosynthesis, IMP => ADP,ATP (M00049)
Guanine ribonucleotide biosynthesis, IMP => GDP,GTP (M00050)
Pyrimidine ribonucleotide biosynthesis, UMP => UDP/UTP,CDP/CTP (M00052)
Inositol phosphate metabolism, Ins(1,3,4)P3 => phytate (M00132)
Polyamine biosynthesis, arginine => ornithine => putrescine (M00134)
Deoxyribonucleotide biosynthesis, ADP/GDP/CDP/UDP => dATP/dGTP/dCTP/dUTP (M00053)
Methionine salvage pathway (M00034)
Leucine degradation, leucine => acetoacetate + acetyl-CoA (M00036)
Tyrosine biosynthesis, chorismate => arogenate => tyrosine (M00040)
beta-Oxidation, acyl-CoA synthesis (M00086)
Flavanone biosynthesis, phenylalanine => naringenin (M00137)
Flavonoid biosynthesis, naringenin => pelargonidin (M00138)
C1-unit interconversion, prokaryotes (M00140)
N-glycan precursor biosynthesis (M00055)
Monolignol biosynthesis, phenylalanine/tyrosine => monolignol (M00039)
Tyrosine degradation, tyrosine => homogentisate (M00044)
NAD(P)H:quinone oxidoreductase, chloroplasts and cyanobacteria (M00145)
Citrate cycle, first carbon oxidation, oxaloacetate => 2-oxoglutarate (M00010)
Glyoxylate cycle (M00012)
Glycolysis, core module involving three-carbon compounds (M00002)
Gluconeogenesis, oxaloacetate => fructose-6P (M00003)
Pentose phosphate pathway (Pentose phosphate cycle) (M00004)
PRPP biosynthesis, ribose-5P => PRPP (M00005)
Pentose phosphate pathway, oxidative phase, glucose-6P => ribulose-5P (M00006)
Glycolysis (Embden-Meyerhof pathway), glucose => pyruvate (M00001)
Abscisic acid biosynthesis, plants, 9'-cis-neoxanthin/9-cis-violaxanthin => abscisic acid (M00372)
Ascorbate biosynthesis, plants, fructose-6P => ascorbate (M00114)
NAD biosynthesis, aspartate => quinolinate => NAD (M00115)
Glutathione biosynthesis, glutamate => glutathione (M00118)
Fatty acid elongation in endoplasmic reticulum (M00415)
Pentose phosphate pathway, non-oxidative phase, fructose-6P => ribose-5P (M00007)
Proline biosynthesis, glutamate => proline (M00015)
Methionine biosynthesis, aspartate => homoserine => methionine (M00017)
Threonine biosynthesis, aspartate => homoserine => threonine (M00018)
Coenzyme A biosynthesis, pantothenate => CoA (M00120)
Heme biosynthesis, plants and bacteria, glutamate => heme (M00121)
Biotin biosynthesis, pimeloyl-ACP/CoA => biotin (M00123)
C5 isoprenoid biosynthesis, mevalonate pathway (M00095)
Lycopene biosynthesis, geranylgeranyl-PP => lycopene (M00097)
Acylglycerol degradation (M00098)
Sphingosine biosynthesis (M00099)
Sphingosine degradation (M00100)
C4-dicarboxylic acid cycle, phosphoenolpyruvate carboxykinase type (M00170)
C4-dicarboxylic acid cycle, NAD - malic enzyme type (M00171)
C4-dicarboxylic acid cycle, NADP - malic enzyme type (M00172)
UDP-Glc biosynthesis, Glc => UDP-Glc (M00549)
Betaine biosynthesis, choline => betaine (M00555)
Glycine cleavage system (M00621)
Assimilatory nitrate reduction, nitrate => ammonia (M00531)
Photorespiration (M00532)
N-glycosylation by oligosaccharyltransferase (M00072)
N-glycan precursor trimming (M00073)
Isoleucine biosynthesis, threonine => 2-oxobutanoate => isoleucine (M00570)
F-type ATPase, prokaryotes and chloroplasts (M00157)
Leucine biosynthesis, 2-oxoisovalerate => 2-oxoisocaproate (M00432)
Pectin degradation (M00081)
Fatty acid biosynthesis, initiation (M00082)
Fatty acid biosynthesis, elongation (M00083)
Photosystem II (M00161)
CAM (Crassulacean acid metabolism), dark (M00168)
Pyruvate oxidation, pyruvate => acetyl-CoA (M00307)
beta-Oxidation (M00087)
Triacylglycerol biosynthesis (M00089)
Phosphatidylethanolamine (PE) biosynthesis, ethanolamine => PE (M00092)
Ceramide biosynthesis (M00094)
Photosystem I (M00163)
Reductive pentose phosphate cycle (Calvin cycle) (M00165)
CAM (Crassulacean acid metabolism), light (M00169)
Arginine biosynthesis, ornithine => arginine (M00844)
Glycogen biosynthesis, glucose-1P => glycogen/starch (M00854)
Lipoic acid biosynthesis, plants and bacteria, octanoyl-ACP => dihydrolipoyl-E2/H (M00881)
Lipoic acid biosynthesis, eukaryotes, octanoyl-ACP => dihydrolipoyl-H (M00882)
Molybdenum cofactor biosynthesis, GTP => molybdenum cofactor (M00880)
UDP-GlcNAc biosynthesis, eukaryotes, Fru-6P => UDP-GlcNAc (M00892)
Phenylalanine biosynthesis, chorismate => arogenate => phenylalanine (M00910)
Pyrimidine deoxyribonucleotide biosynthesis, UDP => dTTP (M00938)
Gibberellin A12 biosynthesis, plants, GAPP => GA12 (M00927)
Flavanone biosynthesis, p-coumaroyl-CoA => liquiritigenin (M00940)
Proline degradation, proline => glutamate (M00970)
Proline metabolism (M00972)
Phytosterol biosynthesis, squalene 2,3-epoxide => campesterol/sitosterol (M00917)
Phylloquinone biosynthesis, chorismate (+ phytyl-PP) => phylloquinol (M00932)
Plastoquinone biosynthesis, homogentisate + solanesyl-PP => plastoquinol (M00933)
Pyridoxal phosphate biosynthesis, R5P + glyceraldehyde-3P + glutamine => pyridoxal-P (M00916)
Thiamine biosynthesis, plants, AIR (+ NAD+) => TMP/thiamine/TPP (M00897)
Thiamine salvage pathway, HMP/HET => TMP (M00899)
Melatonin biosynthesis, plants, tryptophan => serotonin => melatonin (M00936)
Gibberellin A4/A1 biosynthesis, plants, GA12/GA53 => GA4/GA1 (M00928)
UDP-L-Ara biosynthesis, L-Ala => UDP-L-Ala (M00998)
GDP-L-Fuc biosynthesis, GDP-Man => GDP-L-Fuc (M01016)
UDP-Xyl/L-Ara biosynthesis, UDP-Glc => UDP-Xyl => UDP-L-Ala (M00997)
Lutein biosynthesis, plants, lycopene => lutein (M01040)
UDP-GlcA/GalA biosynthesis, UDP-Glc => UDP-GlcA => UDP-GalA (M00999)
UDP-L-Rha biosynthesis, UDP-Glc => UDP-L-Rha (M01021)
UDP-GlcA biosynthesis, myo-inositol => GlcA => UDP-GlcA (M00994)
Xanthophyll cycle (M01046)
UDP-GlcNAc biosynthesis, GlcNAc => UDP-GlcNAc (M01003)
GDP-Man biosynthesis, Man => GDP-Man (M01015)
Assimilatory sulfate reduction, plants, sulfate => H2S (M00987)
Zeaxanthin biosynthesis, lycopene => beta-carotene => zeaxanthin (M01045)
GDP-L-Fuc biosynthesis, L-Fuc => GDP-L-Fuc (M01001)
GDP-Man biosynthesis, Fru-6P => GDP-Man (M01000)

[Related pathways]
Glycolysis / Gluconeogenesis; Citrate cycle (TCA cycle); Pentose phosphate pathway; Pentose and glucuronate interconversions; Fructose and mannose metabolism; Galactose metabolism; Ascorbate and aldarate metabolism; Fatty acid biosynthesis; Fatty acid elongation; Fatty acid degradation; Cutin, suberine and wax biosynthesis; Steroid biosynthesis; Ubiquinone and other terpenoid-quinone biosynthesis; Oxidative phosphorylation; Photosynthesis; Photosynthesis - antenna proteins; Arginine biosynthesis; Purine metabolism; Caffeine metabolism; Pyrimidine metabolism; Alanine, aspartate and glutamate metabolism; Glycine, serine and threonine metabolism; Monobactam biosynthesis; Cysteine and methionine metabolism; Valine, leucine and isoleucine degradation; Valine, leucine and isoleucine biosynthesis; Lysine biosynthesis; Lysine degradation; Arginine and proline metabolism; Histidine metabolism; Tyrosine metabolism; Phenylalanine metabolism; Tryptophan metabolism; Phenylalanine, tyrosine and tryptophan biosynthesis; beta-Alanine metabolism; Taurine and hypotaurine metabolism; Phosphonate and phosphinate metabolism; Selenocompound metabolism; Cyanoamino acid metabolism; D-Amino acid metabolism; Glutathione metabolism; Starch and sucrose metabolism; N-Glycan biosynthesis; Other glycan degradation; Various types of N-glycan biosynthesis; Other types of O-glycan biosynthesis; Amino sugar and nucleotide sugar metabolism; Glycosaminoglycan degradation; Exopolysaccharide biosynthesis; Glycerolipid metabolism; Inositol phosphate metabolism; Glycosylphosphatidylinositol (GPI)-anchor biosynthesis; Glycerophospholipid metabolism; Ether lipid metabolism; Arachidonic acid metabolism; Linoleic acid metabolism; alpha-Linolenic acid metabolism; Sphingolipid metabolism; Glycosphingolipid biosynthesis - lacto and neolacto series; Glycosphingolipid biosynthesis - globo and isoglobo series; Glycosphingolipid biosynthesis - ganglio series; Pyruvate metabolism; Glyoxylate and dicarboxylate metabolism; Propanoate metabolism; Butanoate metabolism; C5-Branched dibasic acid metabolism; One carbon pool by folate; Carbon fixation by Calvin cycle; Thiamine metabolism; Riboflavin metabolism; Vitamin B6 metabolism; Nicotinate and nicotinamide metabolism; Pantothenate and CoA biosynthesis; Biotin metabolism; Lipoic acid metabolism; Folate biosynthesis; Porphyrin metabolism; Terpenoid backbone biosynthesis; Monoterpenoid biosynthesis; Diterpenoid biosynthesis; Brassinosteroid biosynthesis; Carotenoid biosynthesis; Zeatin biosynthesis; Sesquiterpenoid and triterpenoid biosynthesis; Nitrogen metabolism; Sulfur metabolism; Phenylpropanoid biosynthesis; Flavonoid biosynthesis; Anthocyanin biosynthesis; Isoflavonoid biosynthesis; Flavone and flavonol biosynthesis; Isoquinoline alkaloid biosynthesis; Tropane, piperidine and pyridine alkaloid biosynthesis; Betalain biosynthesis; Glucosinolate biosynthesis; Biosynthesis of various plant secondary metabolites; Biosynthesis of unsaturated fatty acids
